Lipopolysaccharide biosynthesis in an organism or community that the file does not name (part 2 of 4)
Subsystem of BiGG (Jingyi-Cai/OptME), a genome-scale metabolic model of an organism or community that the file does not name. It holds 398 reactions.
The model file names no subsystems; reactions are grouped by the subsystem or pathway that their identifiers have in BiGG, VMH, KEGG or MetaCyc, so a group may be only a fragment of its pathway.

103. O-antigen group O:35 polymerase yielding a long O antigen chain length (25 repeat units) (OA35PL)
   25 Periplasmic O antigen group O:35 repeat unit on undecaprenyl diphosphate carrier -> Periplasmic O antigen group O:35 polysaccharide with a long chain length (25 repeat units) + 24 Undecaprenyl diphosphate  (compartment p)

104. GDP-L-colitose synthase (GDPCOLS_p)
   GDP-4-dehydro-3,6-dideoxy-alpha-D-mannose + H+ + NADPH -> GDP-beta-L-colitose + NADP+  (cytosol)

105. Lipopolysaccharide with very long O-antigen consisting of 100 repeat units group O:6 14 lpt translocase via ATP binding cassette (LPS6_14TVL)
   Periplasmic lipopolysaccharide group O:6 14 with a very long O antigen polysaccharide [compartment p] -> Periplasmic lipopolysaccharide group O:6 14 with a very long O antigen polysaccharide [extracellular space]

106. Long O-antigen group O:30 periplasmic translocase via ABC transporter (LPS30TL)
   Extracellular lipopolysaccharide group O:30 with a long O antigen polysaccharide [compartment p] -> Extracellular lipopolysaccharide group O:30 with a long O antigen polysaccharide [extracellular space]

107. Lumped glycosyltransferase reactions: acetyl-glucosamine transferase, fucose transferase, galactose transferase (GTLOA13)
   GDP-L-fucose + UDP-N-acetyl-D-galactosamine + UDPgalactose + Undecaprenyl diphospho N-acetyl-glucosamine -> GDP + Periplasmic O antigen group O:13 repeat unit on undecaprenyl diphosphate carrier + 2 UDP  (cytosol)

108. O antigen group O:13 flippase (OA13F)
   Periplasmic O antigen group O:13 repeat unit on undecaprenyl diphosphate carrier [cytosol] -> Periplasmic O antigen group O:13 repeat unit on undecaprenyl diphosphate carrier [compartment p]

109. O-antigen group O:13 polymerase yielding a short O antigen length (15 repeat units) (OA13PST)
   5 Periplasmic O antigen group O:13 repeat unit on undecaprenyl diphosphate carrier -> Periplasmic O antigen group O:13 polysaccharide with a short chain length (15 repeat units) + 4 Undecaprenyl diphosphate  (compartment p)

110. O-antigen group O:13 polymerase yielding a long O antigen chain length (25 repeat units) (OA13PL)
   25 Periplasmic O antigen group O:13 repeat unit on undecaprenyl diphosphate carrier -> Periplasmic O antigen group O:13 polysaccharide with a long chain length (25 repeat units) + 24 Undecaprenyl diphosphate  (compartment p)

111. O-antigen group O:13 polymerase yielding a very long O antigen chain length (100 repeat units) (OA13PVL)
   100 Periplasmic O antigen group O:13 repeat unit on undecaprenyl diphosphate carrier -> Periplasmic O antigen group O:13 polysaccharide with a very long chain length (100 repeat units) + 99 Undecaprenyl diphosphate  (compartment p)

112. O-antigen group O:30 polymerase yielding a long O antigen chain length (25 repeat units) (OA30PL)
   25 Periplasmic O antigen group O:13 repeat unit on undecaprenyl diphosphate carrier -> Periplasmic O antigen group O:30 polysaccharide with a long chain length (25 repeat units + 24 Undecaprenyl diphosphate  (compartment p)

113. Lipopolysaccharide with very long O-antigen consisting of 100 repeat units group O:63 lpt translocase via ATP binding cassette (LPS63TVL)
   Periplasmic lipopolysaccharide group O:63 with a very long O antigen polysaccharide [compartment p] -> Periplasmic lipopolysaccharide group O:63 with a very long O antigen polysaccharide [extracellular space]

114. Lipopolysaccharide with long O-antigen consisting of 25 repeat units group O:28ac lpt translocase via ATP binding cassette (LPS28acTL)
   Periplasmic lipopolysaccharide group O:28ac with a long O antigen polysaccharide [compartment p] -> Periplasmic lipopolysaccharide group O:28ac with a long O antigen polysaccharide [extracellular space]

115. Lipopolysaccharide with long O-antigen consisting of 25 repeat units group O:58 lpt translocase via ATP binding cassette (LPS58TL)
   Periplasmic lipopolysaccharide group O:58 with a long O antigen polysaccharide [compartment p] -> Periplasmic lipopolysaccharide group O:58 with a long O antigen polysaccharide [extracellular space]

116. Lipopolysaccharide with long O-antigen consisting of 25 repeat units group O:2 lpt translocase via ATP binding cassette (LPS2TL)
   Extracellular lipopolysaccharide group O:2 with a long O antigen polysaccharide [compartment p] -> Extracellular lipopolysaccharide group O:2 with a long O antigen polysaccharide [extracellular space]

117. Lipopolysaccharide with a short O-antigen consisting of 15 repeat units group O:63 lpt translocase via ATP binding cassette (LPS63TST)
   Extracellular lipopolysaccharide group O:63 with a short O antigen polysaccharide [compartment p] -> Extracellular lipopolysaccharide group O:63 with a short O antigen polysaccharide [extracellular space]

118. Very long O-antigen group O:9 periplasmic translocase via ABC transporter (LPS9TVL)
   Periplasmic lipopolysaccharide group O:9 with a very long O antigen polysaccharide [compartment p] -> Periplasmic lipopolysaccharide group O:9 with a very long O antigen polysaccharide [extracellular space]

119. Lipopolysaccharide with long O-antigen consisting of 25 repeat units group O:17 lpt translocase via ATP binding cassette (LPS17TL)
   Periplasmic lipopolysaccharide group O:17 with a long O antigen polysaccharide [compartment p] -> Periplasmic lipopolysaccharide group O:17 with a long O antigen polysaccharide [extracellular space]

120. Lipopolysaccharide with very long O-antigen consisting of 100 repeat units group O:18 lpt translocase via ATP binding cassette (LPS18TVL)
   Extracellular lipopolysaccharide group O:18 with a very long O antigen polysaccharide [compartment p] -> Extracellular lipopolysaccharide group O:18 with a very long O antigen polysaccharide [extracellular space]

121. Lipopolysaccharide with a short O-antigen consisting of 15 repeat units group O:3 10 lpt translocase via ATP binding cassette (LPS3_10TST)
   Periplasmic lipopolysaccharide group O:3 10 with a short O antigen polysaccharide [compartment p] -> Periplasmic lipopolysaccharide group O:3 10 with a short O antigen polysaccharide [extracellular space]

122. Very long O-antigen group O:30 periplasmic translocase via ABC transporter (LPS30TVL)
   Periplasmic lipopolysaccharide group O:30 with a very long O antigen polysaccharide [compartment p] -> Periplasmic lipopolysaccharide group O:30 with a very long O antigen polysaccharide [extracellular space]

123. Lipopolysaccharide with long O-antigen consisting of 25 repeat units group O:4 lpt translocase via ATP binding cassette (LPS4TL)
   Periplasmic lipopolysaccharide group O:XX with a long O antigen polysaccharide [compartment p] -> Periplasmic lipopolysaccharide group O:XX with a long O antigen polysaccharide [extracellular space]

124. Lumped glycosyltransferase reactions group O:44: rhamnosyltransferase, tyvelose transferase, paratose transferase [...] (GTLOA44)
   UDP-N-acetyl-D-glucosamine + 2 UDPglucose + UDPgalactose + Undecaprenyl diphospho N-acetyl-glucosamine -> 2 DTDP + Periplasmic O antigen group O:44 repeat unit on undecaprenyl diphosphate carrier + 2 UDP  (cytosol)

125. O antigen group O:44 flippase (OA44F)
   Periplasmic O antigen group O:44 repeat unit on undecaprenyl diphosphate carrier [cytosol] -> Periplasmic O antigen group O:44 repeat unit on undecaprenyl diphosphate carrier [compartment p]

126. O-antigen group O:44 polymerase yielding a very long O antigen chain length (100 repeat units) (OA44PVL)
   100 Periplasmic O antigen group O:44 repeat unit on undecaprenyl diphosphate carrier -> Periplasmic O antigen group O:44 polysaccharide with a very long chain length (100 repeat units) + 99 Undecaprenyl diphosphate  (compartment p)

127. O-antigen group O:44 polymerase yielding a short O antigen length (15 repeat units) (OA44PST)
   5 Periplasmic O antigen group O:44 repeat unit on undecaprenyl diphosphate carrier -> Periplasmic O antigen group O:44 polysaccharide with a short chain length (15 repeat units) + 4 Undecaprenyl diphosphate  (compartment p)

128. O-antigen group O:44 polymerase yielding a long O antigen chain length (25 repeat units) (OA44PL)
   25 Periplasmic O antigen group O:44 repeat unit on undecaprenyl diphosphate carrier -> Periplasmic O antigen group O:44 polysaccharide with a long chain length (25 repeat units) + 24 Undecaprenyl diphosphate  (compartment p)

129. Lumped glycosyltransferase reactions group O:45: ribofuranosyltransferase, galactosyltransferase, glucosyltransferase, fucosyltransferase (GTLOA45)
   ADPribose + 2 GDP-L-fucose + UDPglucose + UDPgalactose + Undecaprenyl diphospho N-acetyl-glucosamine -> ADP + DTDP + 2 GDP + Und-P-N-acetylglucosamine(beta1->3)galactose((alpha1->2)fucose)(beta1->4)ribose(alpha1->3)fucose(beta1->4)glucose + UDP  (cytosol)

130. O antigen group O:45 fucose O acetylase (ACTOA45)
   Acetyl-CoA + Und-P-N-acetylglucosamine(beta1->3)galactose((alpha1->2)fucose)(beta1->4)ribose(alpha1->3)fucose(beta1->4)glucose -> CoA + H+ + Cytoplasmic O antigen group O:45 repeat unit on undecaprenyl diphosphate carrier  (cytosol)

131. O antigen group O:45 flippase (OA45F)
   Cytoplasmic O antigen group O:45 repeat unit on undecaprenyl diphosphate carrier [cytosol] -> Cytoplasmic O antigen group O:45 repeat unit on undecaprenyl diphosphate carrier [compartment p]

132. O-antigen group O:45 polymerase yielding a long O antigen chain length (25 repeat units) (OA45PL)
   25 Cytoplasmic O antigen group O:45 repeat unit on undecaprenyl diphosphate carrier -> Periplasmic O antigen group O:45 polysaccharide with a long chain length (25 repeat units) + 24 Undecaprenyl diphosphate  (compartment p)

133. O-antigen group O:45 polymerase yielding a short O antigen length (15 repeat units) (OA45PST)
   5 Cytoplasmic O antigen group O:45 repeat unit on undecaprenyl diphosphate carrier -> Periplasmic O antigen group O:45 polysaccharide with a short chain length (15 repeat units) + 4 Undecaprenyl diphosphate  (compartment p)

134. O-antigen group O:45 polymerase yielding a very long O antigen chain length (100 repeat units) (OA45PVL)
   100 Cytoplasmic O antigen group O:45 repeat unit on undecaprenyl diphosphate carrier -> Periplasmic O antigen group O:45 polysaccharide with a very long chain length (100 repeat units) + 99 Undecaprenyl diphosphate  (compartment p)

135. Lipopolysaccharide with a short O-antigen consisting of 15 repeat units group O:28ab lpt translocase via ATP binding cassette (LPS28abTST)
   Periplasmic lipopolysaccharide group O:28ab with a short O antigen polysaccharide [compartment p] -> Periplasmic lipopolysaccharide group O:28ab with a short O antigen polysaccharide [extracellular space]

136. Lipopolysaccharide with a short O-antigen consisting of 15 repeat units group O:42 lpt translocase via ATP binding cassette (LPS42TST)
   Periplasmic lipopolysaccharide group O:42 with a short O antigen polysaccharide [compartment p] -> Periplasmic lipopolysaccharide group O:42 with a short O antigen polysaccharide [extracellular space]

137. Lipopolysaccharide with very long O-antigen consisting of 100 repeat units group O:21 lpt translocase via ATP binding cassette (LPS21TVL)
   Extracellular lipopolysaccharide group O:21 with a very long O antigen polysaccharide [compartment p] -> Extracellular lipopolysaccharide group O:21 with a very long O antigen polysaccharide [extracellular space]

138. Lipopolysaccharide with a short O-antigen consisting of 15 repeat units group O:11 lpt translocase via ATP binding cassette (LPS11TST)
   Periplasmic lipopolysaccharide group O:11 with a short O antigen polysaccharide [compartment p] -> Periplasmic lipopolysaccharide group O:11 with a short O antigen polysaccharide [extracellular space]

139. OA1_3_19F
   Periplasmic O antigen group O:1 3 19 repeat unit on undecaprenyl diphosphate carrier [cytosol] -> Periplasmic O antigen group O:1 3 19 repeat unit on undecaprenyl diphosphate carrier [compartment p]

140. O-antigen group O:1 3 19 polymerase yielding a short O antigen length (15 repeat units) (OA1_3_19PST)
   5 Periplasmic O antigen group O:1 3 19 repeat unit on undecaprenyl diphosphate carrier -> Periplasmic O antigen group O:1 3 19 polysaccharide with a short chain length (15 repeat units) + 4 Undecaprenyl diphosphate  (compartment p)

141. O-antigen group O:1 3 19 polymerase yielding a very long O antigen chain length (100 repeat units) (OA1_3_19PVL)
   100 Periplasmic O antigen group O:1 3 19 repeat unit on undecaprenyl diphosphate carrier -> Periplasmic O antigen group O:1 3 19 polysaccharide with a very long chain length (100 repeat units) + 99 Undecaprenyl diphosphate  (compartment p)

142. O-antigen group O:1 3 19 polymerase yielding a long O antigen chain length (25 repeat units) (OA1_3_19PL)
   25 Periplasmic O antigen group O:1 3 19 repeat unit on undecaprenyl diphosphate carrier -> Periplasmic O antigen group O:1 3 19 polysaccharide with a long chain length (25 repeat units) + 24 Undecaprenyl diphosphate  (compartment p)

143. Lipopolysaccharide with a short O-antigen consisting of 15 repeat units group O:7 lpt translocase via ATP binding cassette (LPS7TST)
   Periplasmic lipopolysaccharide group O:7 with a short O antigen polysaccharide [compartment p] -> Periplasmic lipopolysaccharide group O:7 with a short O antigen polysaccharide [extracellular space]

144. Lipopolysaccharide with long O-antigen consisting of 25 repeat units group O:40 lpt translocase via ATP binding cassette (LPS40TL)
   Extracellular lipopolysaccharide group O:40 with a long O antigen polysaccharide [compartment p] -> Extracellular lipopolysaccharide group O:40 with a long O antigen polysaccharide [extracellular space]

145. Lipopolysaccharide with very long O-antigen consisting of 100 repeat units group O:42 lpt translocase via ATP binding cassette (LPS42TVL)
   Periplasmic lipopolysaccharide group O:42 with a very long O antigen polysaccharide [compartment p] -> Periplasmic lipopolysaccharide group O:42 with a very long O antigen polysaccharide [extracellular space]

146. Lipopolysaccharide with long O-antigen consisting of 25 repeat units group O:9 46 lpt translocase via ATP binding cassette (LPS9_46TL)
   Lipopolysaccharide O:9 46: Lipid A - [Undecaprenyl-diphosphate-galactose-(alpha 1->3)-rhamnose-(alpha 1->4)-mannose-(alpha1->3)-tyvelose] 25 [compartment p] -> Lipopolysaccharide O:9 46: Lipid A - [Undecaprenyl-diphosphate-galactose-(alpha 1->3)-rhamnose-(alpha 1->4)-mannose-(alpha1->3)-tyvelose] 25 [extracellular space]

147. Lipopolysaccharide with a short O-antigen consisting of 15 repeat units group O:51 lpt translocase via ATP binding cassette (LPS51TST)
   Extracellular lipopolysaccharide group O:51 with a short O antigen polysaccharide [compartment p] -> Extracellular lipopolysaccharide group O:51 with a short O antigen polysaccharide [extracellular space]

148. Lipopolysaccharide with very long O-antigen consisting of 100 repeat units group O:11 lpt translocase via ATP binding cassette (LPS11TVL)
   Extracellular lipopolysaccharide group O:11 with a very long O antigen polysaccharide [compartment p] -> Extracellular lipopolysaccharide group O:11 with a very long O antigen polysaccharide [extracellular space]

149. Lipopolysaccharide with long O-antigen consisting of 25 repeat units group O:66 lpt translocase via ATP binding cassette (LPS66TL)
   Periplasmic lipopolysaccharide group O:66 with a long O antigen polysaccharide [compartment p] -> Periplasmic lipopolysaccharide group O:66 with a long O antigen polysaccharide [extracellular space]

150. UDP-N-acetylglucosamine 4,6-dehydratase (configuration-inverting) (UDPACGLUDH)
   UDP-N-acetyl-D-glucosamine -> H2O + UDP-2-acetamido-2,6-dideoxy-beta-L-arabino-hexul-4-ose  (cytosol)

151. UDP-N-acetyl-beta-L-pneumosamine dehydrogenase (UDPAPD)
   UDP-2-acetamido-2,6-dideoxy-beta-L-arabino-hexul-4-ose -> UDP-2-acetamido-2,6-dideoxy-beta-L-lyxo-4-hexulose  (cytosol)

152. UDP-N-acetyl-beta-L-rhamnosamine dehydrogenase (UDPARMNDH_p)
   H+ + NADPH + UDP-2-acetamido-2,6-dideoxy-beta-L-lyxo-4-hexulose -> NADP+ + UDP-N-acetyl-beta-L-rhamnosamine  (cytosol)

153. UDP-N-acetyl-beta-L-rhamnosamine 2-epimerase (UDPACRMNE)
   UDP-N-acetyl-beta-L-rhamnosamine -> UDP-N-acetyl-beta-L-quinovosamine  (cytosol)

154. Lumped glycosyltransferase reactions group O:41: rhamnosyltransferase, galactosyltransferase, acetyl-galactosyltransferase (GTLOA41)
   DTDPglucose + GDP-D-mannose + UDP-N-acetyl-beta-L-quinovosamine + Undecaprenyl diphospho N-acetyl-glucosamine -> DTDP + GDP + Periplasmic O antigen group O:41 polysaccharide with a short chain length (15 repeat units) + UDP  (cytosol)

155. O antigen group O:41 flippase (OA41F)
   Periplasmic O antigen group O:41 polysaccharide with a short chain length (15 repeat units) [cytosol] -> Periplasmic O antigen group O:41 polysaccharide with a short chain length (15 repeat units) [compartment p]

156. O-antigen group O:41 polymerase yielding a very long O antigen chain length (100 repeat units) (OA41PVL)
   100 Periplasmic O antigen group O:41 polysaccharide with a short chain length (15 repeat units) -> Periplasmic lipopolysaccharide group O:41 with a short O antigen polysaccharide + 99 Undecaprenyl diphosphate  (compartment p)

157. O-antigen group O:41 polymerase yielding a long O antigen chain length (25 repeat units) (OA41PL)
   25 Periplasmic O antigen group O:41 polysaccharide with a short chain length (15 repeat units) -> Periplasmic O antigen group O:41 polysaccharide with a very long chain length (100 repeat units) + 24 Undecaprenyl diphosphate  (compartment p)

158. O-antigen group O:41 polymerase yielding a short O antigen length (15 repeat units) (OA41PST)
   5 Periplasmic O antigen group O:41 polysaccharide with a short chain length (15 repeat units) -> Periplasmic O antigen group O:41 polysaccharide with a long chain length (25 repeat units) + 4 Undecaprenyl diphosphate  (compartment p)

159. Lumped glycosyltransferase reactions group O:39: rhamnosyltransferase, tyvelose transferase, paratose transferase [...] (GTLOA39)
   GDP-L-fucose + GDP-D-mannose + N-acetyl-alpha-D-galactosaminyl-diphospho-ditrans,octacis-undecaprenol + UDP-N-acetyl-beta-L-quinovosamine -> 2 GDP + Periplasmic O antigen group O:39 repeat unit on undecaprenyl diphosphate carrier + UDP  (cytosol)

160. O antigen group O:39 flippase (OA39F)
   Periplasmic O antigen group O:39 repeat unit on undecaprenyl diphosphate carrier [cytosol] -> Periplasmic O antigen group O:39 repeat unit on undecaprenyl diphosphate carrier [compartment p]

161. O-antigen group O:39 polymerase yielding a very long O antigen chain length (100 repeat units) (OA39PVL)
   100 Periplasmic O antigen group O:39 repeat unit on undecaprenyl diphosphate carrier -> Periplasmic O antigen group O:39 polysaccharide with a very long chain length (100 repeat units) + 99 Undecaprenyl diphosphate  (compartment p)

162. O-antigen group O:39 polymerase yielding a long O antigen chain length (25 repeat units) (OA39PL)
   25 Periplasmic O antigen group O:39 repeat unit on undecaprenyl diphosphate carrier -> Periplasmic O antigen group O:39 polysaccharide with a long chain length (25 repeat units) + 24 Undecaprenyl diphosphate  (compartment p)

163. O-antigen group O:39 polymerase yielding a short O antigen length (15 repeat units) (OA39PST)
   5 Periplasmic O antigen group O:39 repeat unit on undecaprenyl diphosphate carrier -> Periplasmic O antigen group O:39 polysaccharide with a short chain length (15 repeat units) + 4 Undecaprenyl diphosphate  (compartment p)

164. Lumped glycosyltransferase reactions group O:58: rhamnosyltransferase, tyvelose transferase, paratose transferase [...] (GTLOA58)
   UDP-N-acetyl-D-glucosamine + 2 UDP-N-acetyl-beta-L-quinovosamine + Undecaprenyl diphospho N-acetyl-glucosamine -> Cytoplasmic O antigen group O:58 repeat unit on undecaprenyl diphosphate carrier + 3 UDP  (cytosol)

165. O antigen group O:58 flippase (OA58F)
   Cytoplasmic O antigen group O:58 repeat unit on undecaprenyl diphosphate carrier [cytosol] -> Cytoplasmic O antigen group O:58 repeat unit on undecaprenyl diphosphate carrier [compartment p]

166. O-antigen group O:58 polymerase yielding a short O antigen length (15 repeat units) (OA58PST)
   5 Cytoplasmic O antigen group O:58 repeat unit on undecaprenyl diphosphate carrier -> Periplasmic O antigen group O:58 polysaccharide with a short chain length (15 repeat units) + 4 Undecaprenyl diphosphate  (compartment p)

167. O-antigen group O:58 polymerase yielding a very long O antigen chain length (100 repeat units) (OA58PVL)
   100 Cytoplasmic O antigen group O:58 repeat unit on undecaprenyl diphosphate carrier -> Periplasmic O antigen group O:58 polysaccharide with a very long chain length (100 repeat units) + 99 Undecaprenyl diphosphate  (compartment p)

168. O-antigen group O:58 polymerase yielding a long O antigen chain length (25 repeat units) (OA58PL)
   25 Cytoplasmic O antigen group O:58 repeat unit on undecaprenyl diphosphate carrier -> Periplasmic O antigen group O:58 polysaccharide with a long chain length (25 repeat units) + 24 Undecaprenyl diphosphate  (compartment p)

169. UDP-N-acetyl-beta-L-pneumosamine dehydrogenase (UDPAPD_2_p)
   H+ + NADPH + UDP-2-acetamido-2,6-dideoxy-beta-L-lyxo-4-hexulose -> NADP+ + UDP-N-acetyl-beta-L-pneumosamine  (cytosol)

170. UDP-2-acetamido-2,6-dideoxy-beta-L-talose 2-epimerase (UDPTALE)
   UDP-N-acetyl-beta-L-pneumosamine -> UDP-N-acetyl-beta-L-fucosamine  (cytosol)

171. UDP-N-acetyl-beta-L-fucosamine amidotransferase (UDFUCAT)
   Ammonium + UDP-N-acetyl-beta-L-fucosamine -> H2O + UDP-2,6-dideoxy-2-acetamidino-beta-L-galactose  (cytosol)

172. N-acetyl-L-fucosamine (L-FucNAc) transferase (GTGLCNAC13FUCNAM)
   UDP-2,6-dideoxy-2-acetamidino-beta-L-galactose + Undecaprenyl diphospho N-acetyl-glucosamine -> Cytoplasmic O antigen group O:48 partial repeat unit (2) on undecaprenyl diphosphate carrier + UDP  (cytosol)

173. UDP-N-acetyl-beta-L-rhamnosamine dehydrogenase (UDPARMNDH)
   H+ + NADH + UDP-2-acetamido-2,6-dideoxy-beta-L-lyxo-4-hexulose -> NAD+ + UDP-N-acetyl-beta-L-rhamnosamine  (cytosol)

174. UDP-N-acetyl-beta-L-pneumosamine dehydrogenase (UDPAPD_2)
   H+ + NADH + UDP-2-acetamido-2,6-dideoxy-beta-L-lyxo-4-hexulose -> NAD+ + UDP-N-acetyl-beta-L-pneumosamine  (cytosol)

175. Lipopolysaccharide with very long O-antigen consisting of 100 repeat units group O:50 lpt translocase via ATP binding cassette (LPS50TVL)
   Periplasmic lipopolysaccharide group O:50 with a very long O antigen polysaccharide [compartment p] -> Periplasmic lipopolysaccharide group O:50 with a very long O antigen polysaccharide [extracellular space]

176. Lipopolysaccharide with a short O-antigen consisting of 15 repeat units group O:52 lpt translocase via ATP binding cassette (LPS52TST)
   Periplasmic lipopolysaccharide group O:52 with a short O antigen polysaccharide [compartment p] -> Periplasmic lipopolysaccharide group O:52 with a short O antigen polysaccharide [extracellular space]

177. DTDP-4-amino-4,6-dideoxy-D-glucose acetyltransferase (TDPVIOACT)
   Acetyl-CoA + DTDP-4-amino-4,6-dideoxy-D-galactose -> CoA + DTDP-N-acetylviosamine + H+  (cytosol)

178. Lipopolysaccharide with long O-antigen consisting of 25 repeat units group O:3 10 lpt translocase via ATP binding cassette (LPS3_10TL)
   Periplasmic lipopolysaccharide group O:3 10 with a long O antigen polysaccharide [compartment p] -> Periplasmic lipopolysaccharide group O:3 10 with a long O antigen polysaccharide [extracellular space]

179. Lipopolysaccharide with long O-antigen consisting of 25 repeat units group O:1 3 19 lpt translocase via ATP binding cassette (LPS1_3_19TL)
   Extracellular lipopolysaccharide group O:1 3 19 with a long O antigen polysaccharide [compartment p] -> Extracellular lipopolysaccharide group O:1 3 19 with a long O antigen polysaccharide [extracellular space]

180. Lipopolysaccharide with very long O-antigen consisting of 100 repeat units group O:4 lpt translocase via ATP binding cassette (LPS4TVL)
   Periplasmic lipopolysaccharide group O:XX with a very long O antigen polysaccharide [compartment p] -> Periplasmic lipopolysaccharide group O:XX with a very long O antigen polysaccharide [extracellular space]

181. Ribitol-5-phosphate 1-dehydrogenase (RIBDH)
   H+ + NADH + D-Ribulose 5-phosphate -> NAD+ + D-ribitol 5-phosphate  (cytosol)

182. Lipopolysaccharide with very long O-antigen consisting of 100 repeat units group O:58 lpt translocase via ATP binding cassette (LPS58TVL)
   Extracellular lipopolysaccharide group O:58 with a very long O antigen polysaccharide [compartment p] -> Extracellular lipopolysaccharide group O:58 with a very long O antigen polysaccharide [extracellular space]

183. Lipopolysaccharide with very long O-antigen consisting of 100 repeat units group O:48 lpt translocase via ATP binding cassette (LPS48TVL)
   Periplasmic lipopolysaccharide group O:48 with a very long O antigen polysaccharide [compartment p] -> Periplasmic lipopolysaccharide group O:48 with a very long O antigen polysaccharide [extracellular space]

184. Lipopolysaccharide with long O-antigen consisting of 25 repeat units group O:41 lpt translocase via ATP binding cassette (LPS41TL)
   Periplasmic lipopolysaccharide group O:41 with a very long O antigen polysaccharide [compartment p] -> Periplasmic lipopolysaccharide group O:41 with a very long O antigen polysaccharide [extracellular space]

185. Lipopolysaccharide with very long O-antigen consisting of 100 repeat units group O:35 lpt translocase via ATP binding cassette (LPS35TVL)
   Extracellular lipopolysaccharide group O:35 with a very long O antigen polysaccharide [compartment p] -> Extracellular lipopolysaccharide group O:35 with a very long O antigen polysaccharide [extracellular space]

186. Long O-antigen group O:9 periplasmic translocase via ABC transporter (LPS9TL)
   Extracellular lipopolysaccharide group O:9 with a long O antigen polysaccharide [compartment p] -> Extracellular lipopolysaccharide group O:9 with a long O antigen polysaccharide [extracellular space]

187. Lipopolysaccharide with a short O-antigen consisting of 15 repeat units group O:21 lpt translocase via ATP binding cassette (LPS21TST)
   Extracellular lipopolysaccharide group O:21 with a short O antigen polysaccharide [compartment p] -> Extracellular lipopolysaccharide group O:21 with a short O antigen polysaccharide [extracellular space]

188. Lipopolysaccharide with long O-antigen consisting of 25 repeat units group O:38 lpt translocase via ATP binding cassette (LPS38TL)
   Extracellular lipopolysaccharide group O:38 with a long O antigen polysaccharide [compartment p] -> Extracellular lipopolysaccharide group O:38 with a long O antigen polysaccharide [extracellular space]

189. Lipopolysaccharide with very long O-antigen consisting of 100 repeat units group O:47 lpt translocase via ATP binding cassette (LPS47TVL)
   Extracellular lipopolysaccharide group O:47 with a very long O antigen polysaccharide [compartment p] -> Extracellular lipopolysaccharide group O:47 with a very long O antigen polysaccharide [extracellular space]

190. Lipopolysaccharide with long O-antigen consisting of 25 repeat units group O:39 lpt translocase via ATP binding cassette (LPS39TL)
   Periplasmic lipopolysaccharide group O:39 with a long O antigen polysaccharide [compartment p] -> Periplasmic lipopolysaccharide group O:39 with a long O antigen polysaccharide [extracellular space]

191. Lipopolysaccharide with very long O-antigen consisting of 100 repeat units group O:7 lpt translocase via ATP binding cassette (LPS7TVL)
   Periplasmic lipopolysaccharide group O:7 with a very long O antigen polysaccharide [compartment p] -> Periplasmic lipopolysaccharide group O:7 with a very long O antigen polysaccharide [extracellular space]

192. Lipopolysaccharide with long O-antigen consisting of 25 repeat units group O:60 lpt translocase via ATP binding cassette (LPS60TL)
   Extracellular lipopolysaccharide group O:60 with a long O antigen polysaccharide [compartment p] -> Extracellular lipopolysaccharide group O:60 with a long O antigen polysaccharide [extracellular space]

193. Lipopolysaccharide with very long O-antigen consisting of 100 repeat units group O:40 lpt translocase via ATP binding cassette (LPS40TVL)
   Extracellular lipopolysaccharide group O:40 with a very long O antigen polysaccharide [compartment p] -> Extracellular lipopolysaccharide group O:40 with a very long O antigen polysaccharide [extracellular space]

194. Glycosyltransferase reactions group O:67: galactosyltransferase, galactofuranosyltransferase onto Und P carrier (GTLOA67I)
   Undecaprenyl-diphosphate-galactose + UDPgalactose + UDP-D-galacto-1,4-furanose -> Undecaprenyl-galactose-(beta1->3)-galactofuranose-(alpha1->3) + 2 UDP  (cytosol)

195. Lumped glycosyltransferase reactions group O:67 and polymerization (GTLOA67)
   Undecaprenyl-galactose-(beta1->3)-galactofuranose-(alpha1->3) + 9 UDPgalactose + 9 UDP-D-galacto-1,4-furanose -> [Undecaprenyl-galactose-(beta1->3)-galactofuranose-(alpha1->3)] 20 + 18 UDP  (cytosol)

196. O antigen group O:67 flippase (OA67F)
   [Undecaprenyl-galactose-(beta1->3)-galactofuranose-(alpha1->3)] 20 [cytosol] -> [Undecaprenyl-galactose-(beta1->3)-galactofuranose-(alpha1->3)] 20 [compartment p]

197. O-antigen group O:30 polymerase yielding a short O antigen length (15 repeat units) (OA30PST)
   5 Periplasmic O antigen group O:30 repeat unit on undecaprenyl diphosphate carrier -> Periplasmic O antigen group O:30 polysaccharide with a short chain length (15 repeat units) + 4 Undecaprenyl diphosphate  (compartment p)

198. O-antigen group O:55 polymerase yielding a very long O antigen chain length (100 repeat units) (OA55PVL)
   100 Periplasmic O antigen group O:30 repeat unit on undecaprenyl diphosphate carrier -> Periplasmic O antigen group O:55 polysaccharide with a very long chain length (100 repeat units) + 99 Undecaprenyl diphosphate  (compartment p)

199. Lipopolysaccharide with long O-antigen consisting of 25 repeat units group O:28ab lpt translocase via ATP binding cassette (LPS28abTL)
   Periplasmic lipopolysaccharide group O:28ab with a long O antigen polysaccharide [compartment p] -> Periplasmic lipopolysaccharide group O:28ab with a long O antigen polysaccharide [extracellular space]

200. Lipopolysaccharide with a short O-antigen consisting of 15 repeat units group O:6 14 lpt translocase via ATP binding cassette (LPS6_14TST)
   Periplasmic lipopolysaccharide group O:6 14 with a short O antigen polysaccharide [compartment p] -> Periplasmic lipopolysaccharide group O:6 14 with a short O antigen polysaccharide [extracellular space]

201. Lipopolysaccharide with a short O-antigen consisting of 15 repeat units group O:66 lpt translocase via ATP binding cassette (LPS66TST)
   Extracellular lipopolysaccharide group O:66 with a short O antigen polysaccharide [compartment p] -> Extracellular lipopolysaccharide group O:66 with a short O antigen polysaccharide [extracellular space]

202. LPS54 translocase via ATP binding cassette (lpt bridge) (LPS54T)
   Extracellular lipopolysaccharide group O:54 with a short O antigen polysaccharide [compartment p] -> Extracellular lipopolysaccharide group O:54 with a short O antigen polysaccharide [extracellular space]